De Novo Triacylglycerol Biosynthesis TG(18:0/20:0/22:4(7Z,10Z,13Z,16Z)) (SMP0074706, PW075722)

Organism: Bos taurus
Category: Metabolic

Description
A triglyceride (TG, triacylglycerol, TAG, or triacylglyceride) is an ester derived from glycerol and three fatty acids. Triglycerides are the main constituents of body fat in humans and other animals, as well as vegetable fat. They are also present in the blood to enable the bidirectional transference of adipose fat and blood glucose from the liver, and are a major component of human skin oils (Wikipedia). De novo biosynthesis of triglycerides is also known as the phosphatidic acid pathway, and it is mainly associated with the liver and adipose tissue. All membrane-localized enzymes are coloured dark green in the image. First, dihydroxyacetone phosphate (or glycerone phosphate) from glycolysis is used by the cytosolic enzyme glycerol-3-phosphate dehydrogenase [NAD(+)] to synthesize sn-glycerol 3-phosphate. Second, the mitochondrial outer membrane enzyme glycerol-3-phosphate acyltransferase esterifies an acyl-group to the sn-1 position of sn-glycerol 3-phosphate to form 1-acyl-sn-glycerol 3-phosphate (lysophosphatidic acid or LPA). The next three steps are localized to the endoplasmic reticulum membrane. The enzyme 1-acyl-sn-glycerol-3-phosphate acyltransferase converts LPA into phosphatidic acid (1,2-diacyl-sn-glycerol 3-phosphate) by esterifying an acyl-group to the sn-2 position of the glycerol backbone. Next, magnesium-dependent phosphatidate phosphatase catalyzes the conversion of phosphatidic acid into diacylglycerol. Last, the enzyme diacylglycerol O-acyltransferase synthesizes triacylglycerol from diacylglycerol and a fatty acyl-CoA.

Proteins
Glycerol-3-phosphate dehydrogenase [NAD(+)], cytoplasmic (GPD1, Q5EA88); Dihydroxyacetone phosphate acyltransferase (GNPAT, A4IF87); Lipin 1 (LPIN1, E1BPE8); Diacylglycerol O-acyltransferase 1 (DGAT1, Q8MK44); 1-acyl-sn-glycerol-3-phosphate acyltransferase alpha (AGPAT1, Q95JH2)

Metabolites
Adrenoyl-CoA; Coenzyme A; DG(18:0/20:0/0:0); Dihydroxyacetone phosphate; Eicosanoyl-CoA; Glycerol 3-phosphate; Hydrogen Ion; LPA(18:0/0:0); NAD; NADH; PA(18:0/20:0); Phosphate; Stearoyl-CoA; TG(18:0/20:0/22:4(7Z,10Z,13Z,16Z)); Water

Steps
1. NADH + Dihydroxyacetone phosphate + Hydrogen Ion => NAD + Glycerol 3-phosphate; enzyme: Glycerol-3-phosphate dehydrogenase [NAD(+)], cytoplasmic (GPD1)
2. Stearoyl-CoA + Glycerol 3-phosphate => Coenzyme A + LPA(18:0/0:0); enzyme: Dihydroxyacetone phosphate acyltransferase (GNPAT)
3. Transport: LPA(18:0/0:0) [Mitochondrial Outer Membrane] => LPA(18:0/0:0) [Endoplasmic Reticulum Membrane]
4. Eicosanoyl-CoA + LPA(18:0/0:0) => Coenzyme A + PA(18:0/20:0); enzyme: 1-acyl-sn-glycerol-3-phosphate acyltransferase alpha (AGPAT1)
5. PA(18:0/20:0) + Water => DG(18:0/20:0/0:0) + Phosphate; enzyme: Lipin 1 (LPIN1)
6. DG(18:0/20:0/0:0) + Adrenoyl-CoA => Coenzyme A + TG(18:0/20:0/22:4(7Z,10Z,13Z,16Z)); enzyme: Diacylglycerol O-acyltransferase 1 (DGAT1)

Linked pathways
Glycolysis via Dihydroxyacetone phosphate